A KEGG organism pathway
Organism: Corynebacterium callunae (Prokaryotes > Bacteria > Actinomycetota > Corynebacterium) (part 2 of 2)
Derived from the reference map by orthology, which does not show that the pathway is active here.

## Further reactions
Pyruvate <=> Phosphoenolpyruvate. ATP + Pyruvate <=> ADP + Phosphoenolpyruvate (R00200, EC 2.7.1.40). Catalysed by pyruvate kinase: H924_08780, H924_12285.
Pyruvate <=> Acetyl-CoA. Pyruvate + CoA + NAD+ <=> Acetyl-CoA + CO2 + NADH + H+ (R00209, EC 1.2.1.104). Catalysed by pyruvate dehydrogenase E1 component: aceE (H924_09455); dihydrolipoyl dehydrogenase: H924_01610; pyruvate dehydrogenase E2 component (dihydrolipoyllysine-residue acetyltransferase): aceF (H924_09300).
Oxaloacetate <=> Phosphoenolpyruvate. GTP + Oxaloacetate <=> GDP + Phosphoenolpyruvate + CO2 (R00431, EC 4.1.1.32). Catalysed by phosphoenolpyruvate carboxykinase (GTP): H924_12030.
Oxaloacetate <=> Phosphoenolpyruvate. ITP + Oxaloacetate <=> IDP + Phosphoenolpyruvate + CO2 (R00726, EC 4.1.1.32). Catalysed by phosphoenolpyruvate carboxykinase (GTP): H924_12030.
L-Tyrosine <=> 3-(4-Hydroxyphenyl)pyruvate. L-Tyrosine + 2-Oxoglutarate <=> 3-(4-Hydroxyphenyl)pyruvate + L-Glutamate (R00734, EC 2.6.1.9). Catalysed by histidinol-phosphate aminotransferase: H924_00955, H924_08840.
Isopentenyl diphosphate + Geranyl diphosphate <=> 2-cis,6-trans-Farnesyl diphosphate. Geranyl diphosphate + Isopentenyl diphosphate <=> 2-cis,6-trans-Farnesyl diphosphate + Diphosphate (R08528, EC 2.5.1.68). Catalysed by short-chain Z-isoprenyl diphosphate synthase: H924_04660.
Dimethylallyl diphosphate <=> tRNA containing 6-isopentenyladenosine. Dimethylallyl diphosphate + tRNA adenine <=> Diphosphate + tRNA containing 6-isopentenyladenosine (R01122, EC 2.5.1.75). Catalysed by tRNA dimethylallyltransferase: miaA (H924_08155).
Dimethylallyl diphosphate <=> 1-Hydroxy-2-methyl-2-butenyl 4-diphosphate. Dimethylallyl diphosphate + 2 Oxidized ferredoxin + H2O <=> 1-Hydroxy-2-methyl-2-butenyl 4-diphosphate + 2 Reduced ferredoxin + 2 H+ (R08210, EC 1.17.7.4). Catalysed by 4-hydroxy-3-methylbut-2-en-1-yl diphosphate reductase: ispH.
Menaquinone <=> Menaquinol. Menaquinone + H+ + NADH <=> Menaquinol + NAD+ (R02964, EC 1.6.5.2). Catalysed by NAD(P)H dehydrogenase (quinone): H924_06350.
2,3-Dihydroxybenzoate <=> Enterochelin. 6 ATP + 3 2,3-Dihydroxybenzoate + 3 L-Serine <=> Enterochelin + 6 AMP + 6 Diphosphate (R07644, EC 6.3.2.14). Catalysed by enterobactin synthetase component D / holo-[acyl-carrier protein] synthase: H924_08325.
Phylloquinol <=> Phylloquinone. Phylloquinone + NADH + H+ <=> Phylloquinol + NAD+ (R03816, EC 1.6.5.2). Catalysed by NAD(P)H dehydrogenase (quinone): H924_06350.
L-Valine <=> 3-Methyl-2-oxobutanoic acid. L-Valine + Pyruvate <=> 3-Methyl-2-oxobutanoic acid + L-Alanine (R01215, EC 2.6.1.66). Catalysed by alanine-synthesizing transaminase: H924_11945.
2-Oxoglutarate <=> Succinyl-CoA. 2-Oxoglutarate + CoA + NAD+ <=> Succinyl-CoA + CO2 + NADH + H+ (R08549, EC 1.2.1.105). Catalysed by dihydrolipoyl dehydrogenase: H924_01610; multifunctional 2-oxoglutarate metabolism enzyme: kgd (H924_05320).
L-Glutamate <=> 2-Oxoglutarate. 2 L-Glutamate + NADP+ <=> L-Glutamine + 2-Oxoglutarate + NADPH + H+ (R00114, EC 1.4.1.13). Catalysed by glutamate synthase (NADPH) large chain: H924_00860; glutamate synthase (NADPH) small chain: gltD (H924_00865).
L-Glutamate <=> L-Glutamyl 5-phosphate. ATP + L-Glutamate <=> ADP + L-Glutamyl 5-phosphate (R00239, EC 2.7.2.11). Catalysed by glutamate 5-kinase: H924_09925.
L-Glutamate <=> N-Acetyl-L-glutamate. Acetyl-CoA + L-Glutamate <=> CoA + N-Acetyl-L-glutamate (R00259, EC 2.3.1.1). Catalysed by glutamate N-acetyltransferase / amino-acid N-acetyltransferase: argJ (H924_06445); N-acetylglutamate synthase: H924_11575.
N-Acetyl-L-glutamate <=> N-Acetyl-L-glutamate 5-phosphate. ATP + N-Acetyl-L-glutamate <=> ADP + N-Acetyl-L-glutamate 5-phosphate (R02649, EC 2.7.2.8). Catalysed by acetylglutamate kinase: H924_06450.
Uroporphyrinogen I <=> Coproporphyrinogen I. Uroporphyrinogen I <=> Coproporphyrinogen I + 4 CO2 (R04972, EC 4.1.1.37). Catalysed by uroporphyrinogen decarboxylase: hemE.
Coproporphyrinogen III <=> Coproporphyrin III. Coproporphyrinogen III + 3 Oxygen <=> Coproporphyrin III + 3 Hydrogen peroxide (R04178, EC 1.3.3.15). Catalysed by protoporphyrinogen/coproporphyrinogen III oxidase: H924_01885.
Protoporphyrin <=> Magnesium protoporphyrin. ATP + Protoporphyrin + Magnesium cation + H2O <=> ADP + Orthophosphate + Magnesium protoporphyrin + 2 H+ (R03877, EC 6.6.1.1). Catalysed by magnesium chelatase subunit I: H924_04960, H924_08410.
Heme <=> Heme O. Heme + H2O + trans,trans-Farnesyl diphosphate <=> Heme O + Diphosphate (R07411, EC 2.5.1.141). Catalysed by heme o synthase: H924_07445.
Heme O <=> Heme A. Heme O + H2O + 2 Acceptor <=> Heme A + 2 Reduced acceptor (R07412, EC 1.17.99.9). Catalysed by heme a synthase: H924_07435.
Heme <=> Biliverdin. Heme + 6 Reduced ferredoxin + 3 Oxygen + 6 H+ <=> Biliverdin + Fe2+ + CO + 6 Oxidized ferredoxin + 3 H2O (R11579, EC 1.14.15.20). Catalysed by heme oxygenase (biliverdin-producing, ferredoxin): H924_09380.
3-Phospho-D-glycerate <=> 3-Phospho-D-glyceroyl phosphate. ATP + 3-Phospho-D-glycerate <=> ADP + 3-Phospho-D-glyceroyl phosphate (R01512, EC 2.7.2.3). Catalysed by phosphoglycerate kinase: pgk (H924_07505).
3-Phospho-D-glycerate <=> 3-Phosphonooxypyruvate. 3-Phospho-D-glycerate + NAD+ <=> 3-Phosphonooxypyruvate + NADH + H+ (R01513, EC 1.1.1.95). Catalysed by D-3-phosphoglycerate dehydrogenase / 2-oxoglutarate reductase: H924_05925.
L-Serine <=> Pyruvate. L-Serine <=> Pyruvate + Ammonia (R00220, EC 4.3.1.17, 4.3.1.19). Catalysed by L-serine dehydratase: H924_07795; threonine dehydratase: H924_08950.
L-Serine <=> O-Phospho-L-serine. O-Phospho-L-serine + H2O <=> L-Serine + Orthophosphate (R00582, EC 3.1.3.3). Catalysed by phosphoserine phosphatase: H924_10600.
O-Phospho-L-serine <=> 3-Phosphonooxypyruvate. O-Phospho-L-serine + 2-Oxoglutarate <=> 3-Phosphonooxypyruvate + L-Glutamate (R04173, EC 2.6.1.52). Catalysed by phosphoserine aminotransferase: H924_03990.
L-Cystathionine <=> L-Homocysteine. L-Cystathionine + H2O <=> L-Homocysteine + Ammonia + Pyruvate (R01286, EC 4.4.1.13). Catalysed by cysteine-S-conjugate beta-lyase: H924_09730.
L-Homocysteine <=> L-Methionine. 5-Methyltetrahydrofolate + L-Homocysteine <=> Tetrahydrofolate + L-Methionine (R00946, EC 2.1.1.13). Catalysed by 5-methyltetrahydrofolate--homocysteine methyltransferase: H924_06925.
2-(2'-Methylthio)ethylmalic acid <=> 3-(2'-Methylthio)ethylmalic acid (R08620, EC 4.2.1.170). Catalysed by 3-isopropylmalate/(R)-2-methylmalate dehydratase large subunit: H924_06090.
2-Oxo-5-methylthiopentanoic acid <=> Homomethionine. 2-Oxo-5-methylthiopentanoic acid + L-Amino acid <=> Homomethionine + 2-Oxo acid (R08622, EC 2.6.1.-). Catalysed by branched-chain amino acid aminotransferase: H924_09285.
L-Homocysteine <=> L-Methionine. 5-Methyltetrahydropteroyltri-L-glutamate + L-Homocysteine <=> Tetrahydropteroyltri-L-glutamate + L-Methionine (R04405, EC 2.1.1.14). Catalysed by 5-methyltetrahydropteroyltriglutamate--homocysteine methyltransferase: H924_05370, H924_08960.
D-Glycerate <=> 2-Phospho-D-glycerate. D-Glycerate + ATP <=> 2-Phospho-D-glycerate + ADP (R08572, EC 2.7.1.165). Catalysed by glycerate 2-kinase: H924_08755.
2-Phospho-D-glycerate <=> Phosphoenolpyruvate. 2-Phospho-D-glycerate <=> Phosphoenolpyruvate + H2O (R00658, EC 4.2.1.11). Catalysed by enolase 1/2/3: eno (H924_04580).
2-Phospho-D-glycerate <=> 3-Phospho-D-glycerate (R01518, EC 5.4.2.11). Catalysed by 2,3-bisphosphoglycerate-dependent phosphoglycerate mutase: gpmA (H924_01755).
Ammonia <=> L-Glutamine. L-Glutamine + H2O <=> L-Glutamate + Ammonia (R00256, EC 3.5.1.2, 6.3.5.5). Catalysed by glutaminase: H924_10450; carbamoyl-phosphate synthase large subunit: H924_01520, carB; carbamoyl-phosphate synthase small subunit: H924_07620; phosphoribosylformylglycinamidine synthase subunit PurQ / glutaminase: H924_10870.
L-Proline <=> (S)-1-Pyrroline-5-carboxylate. L-Proline + NAD+ <=> (S)-1-Pyrroline-5-carboxylate + NADH + H+ (R01248, EC 1.5.1.2). Catalysed by pyrroline-5-carboxylate reductase: H924_01795.
L-Proline <=> (S)-1-Pyrroline-5-carboxylate. L-Proline + NADP+ <=> (S)-1-Pyrroline-5-carboxylate + NADPH + H+ (R01251, EC 1.5.1.2). Catalysed by pyrroline-5-carboxylate reductase: H924_01795.
L-Proline <=> (S)-1-Pyrroline-5-carboxylate. L-Proline + Quinone <=> (S)-1-Pyrroline-5-carboxylate + Hydroquinone (R01253, EC 1.5.5.2). Catalysed by RHH-type transcriptional regulator, proline utilization regulon repressor / proline dehydrogenase / delta 1-pyrroline-5-carboxylate dehydrogenase: H924_00615.
ATP + Glycerol <=> ADP + sn-Glycerol 3-phosphate (R00847, EC 2.7.1.30). Catalysed by glycerol kinase: glpK (H924_12170).
Links sn-Glycerol 3-phosphate and Glycerol. sn-Glycerol 3-phosphate + H2O <=> Glycerol + Orthophosphate (R00841, EC 3.1.3.21). Catalysed by glycerol-1-phosphatase: H924_06500.
Phosphatidate <=> CDP-diacylglycerol. CTP + Phosphatidate <=> Diphosphate + CDP-diacylglycerol (R01799, EC 2.7.7.41). Catalysed by phosphatidate cytidylyltransferase: H924_08535.
Phosphatidate <=> 1-Acyl-sn-glycerol 3-phosphate. Phosphatidate + CoA <=> 1-Acyl-sn-glycerol 3-phosphate + Acyl-CoA (R02241, EC 2.3.1.51). Catalysed by 1-acyl-sn-glycerol-3-phosphate acyltransferase: H924_09205.
Links Triacylglycerol and 1,2-Diacyl-sn-glycerol. Triacylglycerol + CoA <=> 1,2-Diacyl-sn-glycerol + Acyl-CoA (R02251, EC 2.3.1.20). Catalysed by diacylglycerol O-acyltransferase / trehalose O-mycolyltransferase / mycolyltransferase Ag85: H924_12100.
ADP <=> ATP. ATP + NDP <=> ADP + Nucleoside triphosphate (R00331, EC 2.7.4.6). Catalysed by nucleoside-diphosphate kinase: ndk (H924_09980).
L-Glutamate 5-semialdehyde <=> L-Glutamyl 5-phosphate. L-Glutamate 5-semialdehyde + Orthophosphate + NADP+ <=> L-Glutamyl 5-phosphate + NADPH + H+ (R03313, EC 1.2.1.41). Catalysed by glutamate-5-semialdehyde dehydrogenase: proA (H924_09915).
N-Acetyl-L-glutamate 5-semialdehyde <=> N-Acetyl-L-glutamate 5-phosphate. N-Acetyl-L-glutamate 5-semialdehyde + Orthophosphate + NADP+ <=> N-Acetyl-L-glutamate 5-phosphate + NADPH + H+ (R03443, EC 1.2.1.38). Catalysed by N-acetyl-gamma-glutamyl-phosphate reductase: argC (H924_06440).
S-Adenosylmethioninamine + Putrescine <=> Spermidine. S-Adenosylmethioninamine + Putrescine <=> 5'-Methylthioadenosine + Spermidine (R01920, EC 2.5.1.16). Catalysed by spermidine synthase: H924_11330.
sn-Glycerol 3-phosphate <=> Glycerone phosphate. sn-Glycerol 3-phosphate + NAD+ <=> Glycerone phosphate + NADH + H+ (R00842, EC 1.1.1.94). Catalysed by glycerol-3-phosphate dehydrogenase (NAD(P)+): gpsA (H924_06105).
sn-Glycerol 3-phosphate <=> Glycerone phosphate. sn-Glycerol 3-phosphate + NADP+ <=> Glycerone phosphate + NADPH + H+ (R00844, EC 1.1.1.94). Catalysed by glycerol-3-phosphate dehydrogenase (NAD(P)+): gpsA.
D-Ribulose 5-phosphate <=> D-Xylulose 5-phosphate (R01529, EC 5.1.3.1). Catalysed by ribulose-phosphate 3-epimerase: H924_07560.
2-Polyprenyl-6-methoxy-1,4-benzoquinone <=> 2-Polyprenyl-3-methyl-6-methoxy-1,4-benzoquinone. 2-Polyprenyl-6-methoxy-1,4-benzoquinone + S-Adenosyl-L-methionine <=> 2-Polyprenyl-3-methyl-6-methoxy-1,4-benzoquinone + S-Adenosyl-L-homocysteine (R08774). Catalysed by demethylmenaquinone methyltransferase / 2-methoxy-6-polyprenyl-1,4-benzoquinol methylase: ubiE.
D-Fructose 6-phosphate <=> D-Fructose 1,6-bisphosphate. ATP + D-Fructose 6-phosphate <=> ADP + D-Fructose 1,6-bisphosphate (R00756, EC 2.7.1.11). Catalysed by ATP-dependent phosphofructokinase / diphosphate-dependent phosphofructokinase: H924_05790.
D-Fructose 1,6-bisphosphate <=> Glycerone phosphate + D-Glyceraldehyde 3-phosphate (R01068, EC 4.1.2.13). Catalysed by fructose-bisphosphate aldolase, class II: H924_11675.
D-Glyceraldehyde 3-phosphate <=> Glycerone phosphate (R01015, EC 5.3.1.1). Catalysed by triosephosphate isomerase (TIM): tpiA (H924_07500).
D-Glyceraldehyde 3-phosphate <=> 3-Phospho-D-glyceroyl phosphate. D-Glyceraldehyde 3-phosphate + Orthophosphate + NAD+ <=> 3-Phospho-D-glyceroyl phosphate + NADH + H+ (R01061, EC 1.2.1.12). Catalysed by glyceraldehyde 3-phosphate dehydrogenase (phosphorylating): H924_04460, H924_07510.
D-Glyceraldehyde 3-phosphate + D-Fructose 6-phosphate <=> D-Erythrose 4-phosphate + D-Xylulose 5-phosphate. D-Fructose 6-phosphate + D-Glyceraldehyde 3-phosphate <=> D-Erythrose 4-phosphate + D-Xylulose 5-phosphate (R01067, EC 2.2.1.1). Catalysed by transketolase: H924_07450.
D-Glyceraldehyde 3-phosphate + Sedoheptulose 7-phosphate <=> D-Xylulose 5-phosphate + D-Ribose 5-phosphate. Sedoheptulose 7-phosphate + D-Glyceraldehyde 3-phosphate <=> D-Ribose 5-phosphate + D-Xylulose 5-phosphate (R01641, EC 2.2.1.1). Catalysed by transketolase: H924_07450.
D-Ribose 5-phosphate <=> 5-Phospho-alpha-D-ribose 1-diphosphate. ATP + D-Ribose 5-phosphate <=> AMP + 5-Phospho-alpha-D-ribose 1-diphosphate (R01049, EC 2.7.6.1). Catalysed by ribose-phosphate pyrophosphokinase: H924_04490.
D-Ribose 5-phosphate <=> D-Ribulose 5-phosphate (R01056, EC 5.3.1.6). Catalysed by ribose 5-phosphate isomerase B: H924_10180.
D-Glyceraldehyde 3-phosphate + Sedoheptulose 7-phosphate <=> D-Erythrose 4-phosphate + D-Fructose 6-phosphate. Sedoheptulose 7-phosphate + D-Glyceraldehyde 3-phosphate <=> D-Erythrose 4-phosphate + D-Fructose 6-phosphate (R08575, EC 2.2.1.2). Catalysed by transaldolase: H924_07455.
D-Fructose 6-phosphate <=> D-Fructose 1,6-bisphosphate. D-Fructose 1,6-bisphosphate + H2O <=> D-Fructose 6-phosphate + Orthophosphate (R00762, EC 3.1.3.11). Catalysed by fructose-1,6-bisphosphatase II: glpX (H924_04750).
D-Fructose 6-phosphate <=> D-Fructose 1,6-bisphosphate. Diphosphate + D-Fructose 6-phosphate <=> Orthophosphate + D-Fructose 1,6-bisphosphate (R00764, EC 2.7.1.90). Catalysed by ATP-dependent phosphofructokinase / diphosphate-dependent phosphofructokinase: H924_05790.
2-Oxoadipate <=> Glutaryl-CoA. 2-Oxoadipate + CoA + NAD+ <=> Glutaryl-CoA + CO2 + NADH + H+ (R01933, EC 1.2.1.-). Catalysed by dihydrolipoyl dehydrogenase: H924_01610.
Indole <=> L-Tryptophan. L-Serine + Indole <=> L-Tryptophan + H2O (R00674, EC 4.2.1.20). Catalysed by tryptophan synthase alpha chain: trpA; tryptophan synthase beta chain: H924_12740.
Propanoyl-CoA <=> (S)-Methylmalonyl-CoA. ATP + Propanoyl-CoA + HCO3- <=> ADP + Orthophosphate + (S)-Methylmalonyl-CoA (R01859, EC 6.4.1.3). Catalysed by acetyl-CoA/propionyl-CoA/long-chain acyl-CoA carboxylase, biotin carboxylase, biotin carboxyl carrier protein: H924_03215; propionyl-CoA/long-chain acyl-CoA carboxylase carboxyl transferase subunit: H924_03245, H924_03250; acyl-CoA carboxylase epsilon subunit: H924_03240.
Prephenate <=> 3-(4-Hydroxyphenyl)pyruvate. Prephenate + NAD+ <=> 3-(4-Hydroxyphenyl)pyruvate + CO2 + NADH + H+ (R01728, EC 1.3.1.12). Catalysed by prephenate dehydrogenase: H924_00960.
Isocitrate <=> Oxalosuccinate. Isocitrate + NADP+ <=> Oxalosuccinate + NADPH + H+ (R01899, EC 1.1.1.42). Catalysed by isocitrate dehydrogenase: H924_03070.
Oxalosuccinate <=> 2-Oxoglutarate. Oxalosuccinate <=> 2-Oxoglutarate + CO2 (R00268, EC 1.1.1.42). Catalysed by isocitrate dehydrogenase: H924_03070.
(S)-Malate <=> Oxaloacetate. (S)-Malate + Quinone <=> Oxaloacetate + Hydroquinone (R00361, EC 1.1.5.4). Catalysed by malate dehydrogenase (quinone): H924_08435.
(S)-Malate <=> Fumarate. (S)-Malate <=> Fumarate + H2O (R01082, EC 4.2.1.2). Catalysed by fumarate hydratase, class II: fumC (H924_04735).
D-Glucose 1-phosphate <=> alpha-D-Glucose 6-phosphate (R00959, EC 5.4.2.2). Catalysed by phosphoglucomutase: H924_10675.
alpha-D-Glucose 6-phosphate <=> beta-D-Glucose 6-phosphate (R02739, EC 5.1.3.15, 5.3.1.9). Catalysed by glucose-6-phosphate 1-epimerase: H924_09785; glucose-6-phosphate isomerase: pgi (H924_04090).
beta-D-Glucose 6-phosphate <=> D-Glucono-1,5-lactone 6-phosphate. beta-D-Glucose 6-phosphate + NADP+ <=> D-Glucono-1,5-lactone 6-phosphate + NADPH + H+ (R02736, EC 1.1.1.363, 1.1.1.49). Catalysed by glucose-6-phosphate 1-dehydrogenase: H924_07460.
D-Glucono-1,5-lactone 6-phosphate <=> 6-Phospho-D-gluconate. D-Glucono-1,5-lactone 6-phosphate + H2O <=> 6-Phospho-D-gluconate (R02035, EC 3.1.1.31). Catalysed by 6-phosphogluconolactonase: H924_07470.
6-Phospho-D-gluconate <=> D-Ribulose 5-phosphate. 6-Phospho-D-gluconate + NADP+ <=> D-Ribulose 5-phosphate + CO2 + NADPH + H+ (R01528, EC 1.1.1.44). Catalysed by 6-phosphogluconate dehydrogenase: H924_06685.
6-Phospho-D-gluconate <=> D-Ribulose 5-phosphate. 6-Phospho-D-gluconate + NAD+ <=> D-Ribulose 5-phosphate + CO2 + NADH + H+ (R10221, EC 1.1.1.343). Catalysed by 6-phosphogluconate dehydrogenase: H924_06685.
beta-D-Glucose 6-phosphate <=> D-Glucono-1,5-lactone 6-phosphate. beta-D-Glucose 6-phosphate + NAD+ <=> D-Glucono-1,5-lactone 6-phosphate + NADH + H+ (R10907, EC 1.1.1.363). Catalysed by glucose-6-phosphate 1-dehydrogenase: H924_07460.
alpha-D-Glucose 6-phosphate <=> beta-D-Fructose 6-phosphate (R02740, EC 5.3.1.9). Catalysed by glucose-6-phosphate isomerase: pgi.
alpha-D-Glucose 6-phosphate <=> D-Fructose 6-phosphate (R13199, EC 5.3.1.9). Catalysed by glucose-6-phosphate isomerase: pgi.
D-Glucose 1-phosphate <=> D-Glucose 6-phosphate (R08639, EC 5.4.2.2). Catalysed by phosphoglucomutase: H924_10675.
D-Glucose 6-phosphate <=> D-Glucose. ATP + D-Glucose <=> ADP + D-Glucose 6-phosphate (R00299, EC 2.7.1.2). Catalysed by glucokinase: H924_09210, H924_11145.
D-Gluconic acid <=> 6-Phospho-D-gluconate. ATP + D-Gluconic acid <=> ADP + 6-Phospho-D-gluconate (R01737, EC 2.7.1.12). Catalysed by gluconokinase: H924_10455; gluconokinase: H924_12610.
D-Glucose 6-phosphate <=> D-Fructose 6-phosphate (R00771, EC 5.3.1.9). Catalysed by glucose-6-phosphate isomerase: pgi.
D-Glucose 6-phosphate <=> 1D-myo-Inositol 3-phosphate (R07324, EC 5.5.1.4). Catalysed by myo-inositol-1-phosphate synthase: H924_12570.
1D-myo-Inositol 3-phosphate <=> myo-Inositol. 1D-myo-Inositol 3-phosphate + H2O <=> myo-Inositol + Orthophosphate (R01187, EC 3.1.3.25). Catalysed by myo-inositol-1(or 4)-monophosphatase: H924_07985, H924_08810.
Starch <=> D-Glucose 1-phosphate. Starch + Orthophosphate <=> Amylose + D-Glucose 1-phosphate (R02111, EC 2.4.1.1). Catalysed by glycogen phosphorylase: H924_06055, H924_08770; 4-alpha-glucanotransferase: H924_09670.
Starch <=> Maltose + Dextrin. Starch <=> Dextrin + Maltose (R02112, EC 3.2.1.1). Catalysed by maltose alpha-D-glucosyltransferase / alpha-amylase: H924_09700.
Maltodextrin <=> Maltose. Maltodextrin + H2O <=> Maltose (R11262, EC 3.2.1.1). Catalysed by maltose alpha-D-glucosyltransferase / alpha-amylase: H924_09700.
L-Homoserine <=> O-Succinyl-L-homoserine. Succinyl-CoA + L-Homoserine <=> CoA + O-Succinyl-L-homoserine (R01777, EC 2.3.1.46). Catalysed by homoserine O-acetyltransferase/O-succinyltransferase: metX (H924_03045), H924_06210.
O-Succinyl-L-homoserine <=> Succinate + L-Cystathionine. O-Succinyl-L-homoserine + L-Cysteine <=> L-Cystathionine + Succinate (R03260, EC 2.5.1.48). Catalysed by cystathionine gamma-synthase: H924_10275.
Succinate <=> Succinyl-CoA. ATP + Succinate + CoA <=> ADP + Orthophosphate + Succinyl-CoA (R00405, EC 6.2.1.5). Catalysed by succinyl-CoA synthetase alpha subunit: H924_10750; succinyl-CoA synthetase beta subunit: sucC (H924_10755).
Succinate <=> Fumarate. Quinone + Succinate <=> Hydroquinone + Fumarate (R02164, EC 1.3.5.1). Catalysed by succinate dehydrogenase flavoprotein subunit: sdhA (H924_01640); succinate dehydrogenase iron-sulfur subunit: H924_01645; succinate dehydrogenase cytochrome b subunit: H924_01635.
Succinate <=> Succinyl-CoA. Succinyl-CoA + Acetate <=> Acetyl-CoA + Succinate (R10343, EC 2.8.3.18). Catalysed by succinyl-CoA:acetate CoA-transferase: H924_10770.
L-Threonine <=> 2-Oxobutanoate. L-Threonine <=> 2-Oxobutanoate + Ammonia (R00996, EC 4.3.1.19). Catalysed by threonine dehydratase: H924_08950.
Fe-coproporphyrin III <=> Coproporphyrin III. Fe-coproporphyrin III + 2 H+ <=> Coproporphyrin III + Fe2+ (R11329, EC 4.99.1.9). Catalysed by protoporphyrin/coproporphyrin ferrochelatase: hemH.
Aminofructose 6-phosphate <=> Iminoerythrose 4-phosphate. Aminofructose 6-phosphate + D-Ribose 5-phosphate <=> Iminoerythrose 4-phosphate + Sedoheptulose 7-phosphate (R06590, EC 2.2.1.1). Catalysed by transketolase: H924_07450.
AMP <=> ADP. ATP + AMP <=> 2 ADP (R00127, EC 2.7.4.3). Catalysed by adenylate kinase: adk (H924_02580).
IMP <=> 1-(5'-Phosphoribosyl)-5-formamido-4-imidazolecarboxamide. IMP + H2O <=> 1-(5'-Phosphoribosyl)-5-formamido-4-imidazolecarboxamide (R01127, EC 3.5.4.10). Catalysed by phosphoribosylaminoimidazolecarboxamide formyltransferase / IMP cyclohydrolase: purH (H924_04125).
IMP <=> Xanthosine 5'-phosphate. IMP + NAD+ + H2O <=> Xanthosine 5'-phosphate + NADH + H+ (R01130, EC 1.1.1.205). Catalysed by IMP dehydrogenase: H924_02890, H924_02895.
Xanthosine 5'-phosphate <=> Xanthine. Xanthosine 5'-phosphate + Diphosphate <=> Xanthine + 5-Phospho-alpha-D-ribose 1-diphosphate (R02142, EC 2.4.2.8). Catalysed by hypoxanthine phosphoribosyltransferase: H924_11310.
Xanthosine 5'-phosphate <=> Xanthosine. Xanthosine 5'-phosphate + H2O <=> Xanthosine + Orthophosphate (R02719, EC 3.1.3.5). Catalysed by 5'-nucleotidase: H924_01400; 5'-nucleotidase: H924_09490.
Xanthosine <=> Xanthine. Xanthosine + H2O <=> Xanthine + D-Ribose (R02143, EC 3.2.2.1). Catalysed by purine nucleosidase: H924_11900.
L-Asparagine <=> L-Aspartate. L-Asparagine + H2O <=> L-Aspartate + Ammonia (R00485, EC 3.5.1.1). Catalysed by L-asparaginase: H924_09005.
Sulfate <=> Adenylyl sulfate. ATP + Sulfate <=> Diphosphate + Adenylyl sulfate (R00529, EC 2.7.7.4). Catalysed by sulfate adenylyltransferase subunit 1: H924_11815; sulfate adenylyltransferase subunit 2: H924_11820.
L-Asparagine <=> L-Aspartate. ATP + L-Aspartate + L-Glutamine + H2O <=> AMP + Diphosphate + L-Asparagine + L-Glutamate (R00578, EC 6.3.5.4). Catalysed by asparagine synthase (glutamine-hydrolysing): H924_09260.
(S)-Lactate <=> Pyruvate. (S)-Lactate + NAD+ <=> Pyruvate + NADH + H+ (R00703, EC 1.1.1.27). Catalysed by L-lactate dehydrogenase: ldh (H924_12290).
Ethanol <=> Acetaldehyde. Ethanol + NADP+ <=> Acetaldehyde + NADPH + H+ (R00746, EC 1.1.1.2). Catalysed by alcohol dehydrogenase (NADP+): H924_01430.
Ethanol <=> Acetaldehyde. Ethanol + NAD+ <=> Acetaldehyde + NADH + H+ (R00754, EC 1.1.1.1). Catalysed by alcohol dehydrogenase, propanol-preferring: H924_11795.
5-Phosphoribosylamine <=> 5-Phospho-alpha-D-ribose 1-diphosphate. 5-Phosphoribosylamine + Diphosphate + L-Glutamate <=> L-Glutamine + 5-Phospho-alpha-D-ribose 1-diphosphate + H2O (R01072, EC 2.4.2.14). Catalysed by amidophosphoribosyltransferase: H924_10845.
L-Leucine <=> 4-Methyl-2-oxopentanoate. L-Leucine + 2-Oxoglutarate <=> 4-Methyl-2-oxopentanoate + L-Glutamate (R01090, EC 2.6.1.42). Catalysed by branched-chain amino acid aminotransferase: H924_09285.
beta-D-Glucose <=> beta-D-Glucose 6-phosphate. ATP + beta-D-Glucose <=> ADP + beta-D-Glucose 6-phosphate (R01600, EC 2.7.1.2). Catalysed by glucokinase: H924_09210, H924_11145.
beta-D-Glucose <=> beta-D-Glucose 6-phosphate. Polyphosphate + beta-D-Glucose <=> Polyphosphate + beta-D-Glucose 6-phosphate (R02187, EC 2.7.1.63). Catalysed by polyphosphate glucokinase: H924_07990.
Apo-[acyl-carrier protein] <=> Acyl-carrier protein. CoA + Apo-[acyl-carrier protein] <=> Adenosine 3',5'-bisphosphate + Acyl-carrier protein (R01625, EC 2.7.8.7). Catalysed by holo-[acyl-carrier protein] synthase: acpS (H924_10480); enterobactin synthetase component D / holo-[acyl-carrier protein] synthase: H924_08325.
alpha-D-Glucose <=> alpha-D-Glucose 6-phosphate. ATP + alpha-D-Glucose <=> ADP + alpha-D-Glucose 6-phosphate (R01786, EC 2.7.1.2). Catalysed by glucokinase: H924_09210, H924_11145.
alpha-D-Glucose <=> alpha-D-Glucose 6-phosphate. Polyphosphate + alpha-D-Glucose <=> Polyphosphate + alpha-D-Glucose 6-phosphate (R02189, EC 2.7.1.63). Catalysed by polyphosphate glucokinase: H924_07990.
N-Acetylornithine <=> N-Acetyl-L-glutamate 5-semialdehyde. N-Acetylornithine + 2-Oxoglutarate <=> N-Acetyl-L-glutamate 5-semialdehyde + L-Glutamate (R02283, EC 2.6.1.11). Catalysed by acetylornithine/N-succinyldiaminopimelate aminotransferase: argD (H924_06455).
5-Phosphoribosylamine <=> 5'-Phosphoribosylglycinamide. ATP + 5-Phosphoribosylamine + Glycine <=> ADP + Orthophosphate + 5'-Phosphoribosylglycinamide (R04144, EC 6.3.4.13). Catalysed by phosphoribosylamine---glycine ligase: H924_10925.
5'-Phosphoribosylglycinamide <=> 5'-Phosphoribosyl-N-formylglycinamide. 10-Formyltetrahydrofolate + 5'-Phosphoribosylglycinamide <=> Tetrahydrofolate + 5'-Phosphoribosyl-N-formylglycinamide (R04325, EC 2.1.2.2). Catalysed by phosphoribosylglycinamide formyltransferase 1: purN (H924_04120).
5'-Phosphoribosyl-N-formylglycinamide <=> 2-(Formamido)-N1-(5'-phosphoribosyl)acetamidine. ATP + 5'-Phosphoribosyl-N-formylglycinamide + L-Glutamine + H2O <=> ADP + Orthophosphate + 2-(Formamido)-N1-(5'-phosphoribosyl)acetamidine + L-Glutamate (R04463, EC 6.3.5.3). Catalysed by phosphoribosylformylglycinamidine synthase subunit PurS: H924_10875; phosphoribosylformylglycinamidine synthase subunit PurQ / glutaminase: H924_10870; phosphoribosylformylglycinamidine synthase subunit PurL: H924_10865.
2-(Formamido)-N1-(5'-phosphoribosyl)acetamidine <=> Aminoimidazole ribotide. ATP + 2-(Formamido)-N1-(5'-phosphoribosyl)acetamidine <=> ADP + Orthophosphate + Aminoimidazole ribotide (R04208, EC 6.3.3.1). Catalysed by phosphoribosylformylglycinamidine cyclo-ligase: H924_10840.
Aminoimidazole ribotide <=> 5-Carboxyamino-1-(5-phospho-D-ribosyl)imidazole. ATP + Aminoimidazole ribotide + HCO3- <=> ADP + Orthophosphate + 5-Carboxyamino-1-(5-phospho-D-ribosyl)imidazole (R07404, EC 6.3.4.18). Catalysed by 5-(carboxyamino)imidazole ribonucleotide synthase: H924_03265.
5-Carboxyamino-1-(5-phospho-D-ribosyl)imidazole <=> 1-(5-Phospho-D-ribosyl)-5-amino-4-imidazolecarboxylate (R07405, EC 5.4.99.18). Catalysed by 5-(carboxyamino)imidazole ribonucleotide mutase: H924_03280.
1-(5-Phospho-D-ribosyl)-5-amino-4-imidazolecarboxylate <=> 1-(5'-Phosphoribosyl)-5-amino-4-(N-succinocarboxamide)-imidazole. ATP + 1-(5-Phospho-D-ribosyl)-5-amino-4-imidazolecarboxylate + L-Aspartate <=> ADP + Orthophosphate + 1-(5'-Phosphoribosyl)-5-amino-4-(N-succinocarboxamide)-imidazole (R04591, EC 6.3.2.6). Catalysed by phosphoribosylaminoimidazole-succinocarboxamide synthase: H924_10910.
1-(5'-Phosphoribosyl)-5-amino-4-(N-succinocarboxamide)-imidazole <=> 1-(5'-Phosphoribosyl)-5-amino-4-imidazolecarboxamide. 1-(5'-Phosphoribosyl)-5-amino-4-(N-succinocarboxamide)-imidazole <=> Fumarate + 1-(5'-Phosphoribosyl)-5-amino-4-imidazolecarboxamide (R04559, EC 4.3.2.2). Catalysed by adenylosuccinate lyase: H924_10915.
1-(5'-Phosphoribosyl)-5-amino-4-imidazolecarboxamide <=> 1-(5'-Phosphoribosyl)-5-formamido-4-imidazolecarboxamide. 10-Formyltetrahydrofolate + 1-(5'-Phosphoribosyl)-5-amino-4-imidazolecarboxamide <=> Tetrahydrofolate + 1-(5'-Phosphoribosyl)-5-formamido-4-imidazolecarboxamide (R04560, EC 2.1.2.3). Catalysed by phosphoribosylaminoimidazolecarboxamide formyltransferase / IMP cyclohydrolase: purH.
5'-Phosphoribosylglycinamide <=> 5'-Phosphoribosyl-N-formylglycinamide. Formate + ATP + 5'-Phosphoribosylglycinamide <=> ADP + Orthophosphate + 5'-Phosphoribosyl-N-formylglycinamide (R06974, EC 6.3.1.21). Catalysed by phosphoribosylglycinamide formyltransferase 2: purT (H924_11655).
2-Octaprenyl-6-methoxy-1,4-benzoquinone <=> 2-Octaprenyl-3-methyl-6-methoxy-1,4-benzoquinone. 2-Octaprenyl-6-methoxy-1,4-benzoquinone + S-Adenosyl-L-methionine <=> 2-Octaprenyl-3-methyl-6-methoxy-1,4-benzoquinone + S-Adenosyl-L-homocysteine (R04990). Catalysed by demethylmenaquinone methyltransferase / 2-methoxy-6-polyprenyl-1,4-benzoquinol methylase: ubiE.
Very-long-chain acyl-CoA <=> Very-long-chain alpha-carboxyacyl-CoA. ATP + Very-long-chain acyl-CoA + HCO3- <=> ADP + Orthophosphate + Very-long-chain alpha-carboxyacyl-CoA (R13256, EC 6.4.1.-). Catalysed by acetyl-CoA/propionyl-CoA/long-chain acyl-CoA carboxylase, biotin carboxylase, biotin carboxyl carrier protein: H924_03215; long-chain acyl-CoA carboxylase carboxyl transferase subunit: H924_12070; propionyl-CoA/long-chain acyl-CoA carboxylase carboxyl transferase subunit: H924_03245, H924_03250; acyl-CoA carboxylase epsilon subunit: H924_03240.
Meromycolic acid <=> Meromycoloyl-[acp Pks13]. ATP + Meromycolic acid + Acyl-carrier protein <=> AMP + Diphosphate + Meromycoloyl-[acp Pks13] (R13274, EC 6.2.1.-). Catalysed by fatty acyl-AMP ligase FadD32: H924_12080.
Trehalose mycolic-beta-ketoester <=> Trehalose monomycolate. Trehalose monomycolate + NADP+ <=> Trehalose mycolic-beta-ketoester + NADPH + H+ (R13276). Catalysed by mycolic acid reductase: H924_10400.
Trehalose monomycolate <=> Trehalose dimycolate + alpha,alpha-Trehalose. 2 Trehalose monomycolate <=> alpha,alpha-Trehalose + Trehalose dimycolate (R13277, EC 2.3.1.122). Catalysed by diacylglycerol O-acyltransferase / trehalose O-mycolyltransferase / mycolyltransferase Ag85: H924_12100.
Links Sinigrin and Sinigrin-6-phosphate. Sinigrin + Protein N(pi)-phospho-L-histidine <=> Sinigrin-6-phosphate + Protein histidine (R13791, EC 2.7.1.-). Catalysed by beta-glucoside PTS system EIICBA component: H924_06265, H924_11365.
UDP-glucose <=> D-Glucose 1-phosphate. UTP + D-Glucose 1-phosphate <=> Diphosphate + UDP-glucose (R00289, EC 2.7.7.9). Catalysed by UTP--glucose-1-phosphate uridylyltransferase: H924_01615, H924_04215.
Sucrose <=> D-Fructose. Sucrose + H2O <=> D-Fructose + D-Glucose (R00801, EC 3.2.1.26). Catalysed by beta-fructofuranosidase: H924_05260, H924_11125.
UDP-glucose <=> alpha,alpha'-Trehalose 6-phosphate. UDP-glucose + alpha-D-Glucose 6-phosphate <=> UDP + alpha,alpha'-Trehalose 6-phosphate (R02737, EC 2.4.1.15). Catalysed by trehalose 6-phosphate synthase: H924_11075.
alpha,alpha'-Trehalose 6-phosphate <=> alpha,alpha-Trehalose. alpha,alpha'-Trehalose 6-phosphate + H2O <=> alpha,alpha-Trehalose + Orthophosphate (R02778, EC 3.1.3.12). Catalysed by trehalose 6-phosphate phosphatase: H924_11085.
Prephytoene diphosphate <=> all-trans-Phytoene + Diphosphate (R07270, EC 2.5.1.32). Catalysed by 15-cis-phytoene synthase: H924_00325.
Enzyme N6-(dihydrolipoyl)lysine + NAD+ <=> Enzyme N6-(lipoyl)lysine + NADH + H+ (R07618, EC 1.8.1.4). Catalysed by dihydrolipoyl dehydrogenase: H924_01610.
Sinigrin-6-phosphate + H2O <=> Allyl isothiocyanate + Sulfate + D-Glucose 6-phosphate (R13792, EC 3.2.1.86). Catalysed by 6-phospho-beta-glucosidase: H924_11360, H924_11925.

## Other genes on the map
H924_12075: polyketide synthase [K12437]

Name of this pathway: Biosynthesis of secondary metabolites - Corynebacterium callunae
KEGG pathway ccn01110

## Modules complete in this genome
Valine/isoleucine biosynthesis, pyruvate => valine / 2-oxobutanoate => isoleucine (M00019)
Cysteine biosynthesis, serine => cysteine (M00021)
Shikimate pathway, phosphoenolpyruvate + erythrose-4P => chorismate (M00022)
Tryptophan biosynthesis, chorismate => tryptophan (M00023)
C10-C20 isoprenoid biosynthesis, bacteria (M00364)
C10-C20 isoprenoid biosynthesis, archaea (M00365)
Histidine biosynthesis, PRPP => histidine (M00026)
Pantothenate biosynthesis, valine/L-aspartate => pantothenate (M00119)
Threonine biosynthesis, aspartate => homoserine => threonine (M00018)
C5 isoprenoid biosynthesis, non-mevalonate pathway (M00096)
Leucine biosynthesis, 2-oxoisovalerate => 2-oxoisocaproate (M00432)
dTDP-L-Rha biosynthesis, Glc-1P => dTDP-L-Rha (M00793)
